Bacterial chemotaxis - Listeria monocytogenes N53-1 (serotype 1/2a)
KEGG pathway lmob02030
Organism: Listeria monocytogenes N53-1 (serotype 1/2a) (Prokaryotes > Bacteria > Bacilli > Listeria)
Genes are placed on KEGG's reference pathway by orthology. The organism may not use every step.
Class: Cellular Processes > Cell motility

Interactions and regulation (reference wiring, genes placed by orthology):
* BN419_0806 [cheA] activates BN419_0805 [cheY] and BN419_0803 [cheV] by phosphorylation.
* BN419_0805 [cheY] acts indirectly on the complex of BN419_0807 [fliN] group (BN419_0807 [fliN], BN419_0813 [fliN], BN419_0816 [fliN], BN419_0818 [fliN]) + BN419_0814 [fliM].
* The complex of BN419_0807 [fliN] group + BN419_0814 [fliM] acts indirectly on the complex of BN419_0798 [motA] + BN419_0799 [motB].
* BN419_0796 [cheR] activates and inhibits BN419_0843 [mcp]/BN419_0844 [mcp] by methylation.
* BN419_0843 [mcp]/BN419_0844 [mcp] activates BN419_0806 [cheA].
* BN419_0807 [fliN] group inhibits BN419_0805 [cheY] by dephosphorylation.

Genes:
* BN419_0843: Putative sensory transducer protein YvaQ [K03406]
* BN419_0844: Hemolysin secretion protein [K03406]
* BN419_0806: Chemotaxis protein CheA [K03407; EC 2.7.13.3]
* BN419_0805: Chemotaxis protein CheY [K03413]
* BN419_0803: Chemotaxis protein CheV [K03415]
* BN419_0796: Chemotaxis protein methyltransferase [K00575; EC 2.1.1.80]
* BN419_0814: Flagellar motor switch protein FliM [K02416]
* BN419_0807: Flagellar motor switch phosphatase FliY [K02417]
* BN419_0813: Flagellar motor switch protein FliN [K02417]
* BN419_0816: Flagellar motor switch phosphatase FliY [K02417]
* BN419_0818: Flagellar motor switch protein FliN [K02417]
* BN419_0798: Motility protein A [K02556]
* BN419_0799: Motility protein B [K02557]
